One subsystem of L_lactis_3A (DriesClose/Validation-PaRMMoSaHN), a genome-scale metabolic model of an organism or community that the file does not name: 5 reactions and 7 genes.

reaction | equation | compartment | EC | gene rule | PMID
hydrogen-carbonate:L-glutamine amido-ligase (ADP-forming, carbamate-phosphorylating) | H2O + 2 ATP + L-Glutamine + H2CO3 -> Phosphate + 2 H+ + 2 ADP + L-Glutamate + Carbamoylphosphate | cytosol | 6.3.5.5, 2.7.2.9 | EABAIN_07310 and EABAIN_08630 | -
Carbamoyl-phosphate:L-ornithine carbamoyltransferase | Carbamoylphosphate + Ornithine -> Phosphate + H+ + Citrulline | cytosol | 2.1.3.3 | EABAIN_04330 or EABAIN_09205 or EABAIN_11300 | -
L-Citrulline:L-aspartate ligase (AMP-forming) | ATP + Citrulline + L-Aspartate -> PPi + 2 H+ + AMP + L-Argininosuccinate | cytosol | 6.3.4.5 | EABAIN_00530 | -
2-(Nomega-L-arginino)succinate arginine-lyase (fumarate-forming) | L-Argininosuccinate <-> L-Arginine + Fumarate | cytosol | 4.3.2.1 | EABAIN_00535 | -
rxn07456 | 2 ATP + NH3 + H2CO3 -> Phosphate + 2 H+ + 2 ADP + Carbamoylphosphate | cytosol | 6.3.5.5, 2.7.2.9 | EABAIN_07310 and EABAIN_08630 | -

Genes: EABAIN_07310, EABAIN_08630, EABAIN_00535, EABAIN_04330, EABAIN_09205, EABAIN_11300, EABAIN_00530

Subsystem: L-arginine biosynthesis IV (archaebacteria)